model (lightning-sagar/NRNB_demo): Exchange and demand reactions
Organism: an organism or community that the file does not name
8 reactions.

Boundary reactions, cytosol, leaves the system: 2-Octaprenyl-6-hydroxyphenol; 4-Hydroxy-benzyl alcohol; 5'-deoxyribose; Aminoacetaldehyde; Heme O C49H56FeN4O5; Lipoate (protein bound); Molybdate; Siroheme.